m9-EX_glcn_e:7.44Context_Model (extrevaro/e-merlin): Glycine and Serine Metabolism
Organism: Pseudomonas putida KT2440
7 reactions and 10 genes.
The model file names no subsystems; reactions are grouped by the subsystem or pathway that their identifiers have in BiGG, VMH, KEGG or MetaCyc, so a group may be only a fragment of its pathway.

- 3-Phospho-D-glycerate + Nicotinamide adenine dinucleotide => 3-Phosphohydroxypyruvate + H+ + Nicotinamide adenine dinucleotide - reduced in the cytosol. Phosphoglycerate dehydrogenase (EC 1.1.1.95), encoded by PP_5155.
- 3-Phosphohydroxypyruvate + L-Glutamate => 2-Oxoglutarate + O-Phospho-L-serine in the cytosol. Phosphoserine transaminase (EC 2.6.1.52), encoded by PP_1768.
- H2O + O-Phospho-L-serine => Phosphate + L-Serine in the cytosol. Phosphoserine phosphatase (L-serine) (EC 3.1.3.3), encoded by PP_4909.
- 5,6,7,8-Tetrahydrofolate + L-Serine => Glycine + H2O + 5,10-Methylenetetrahydrofolate in the cytosol. Glycine hydroxymethyltransferase, reversible (EC 2.1.2.1), encoded by PP_0322 or PP_0671.
- Nicotinamide adenine dinucleotide phosphate + L-Serine <=> 2-Aminomalonate semialdehyde + H+ + Nicotinamide adenine dinucleotide phosphate - reduced in the cytosol. L-serine dehydrogenase (EC 1.1.1.276), encoded by PP_4862.
- L-Serine => Ammonium + Pyruvate in the cytosol. L-serine deaminase (EC 4.3.1.15, 4.3.1.17, 4.3.1.19), encoded by PP_0297 or PP_0987 or PP_3144.
- O2 + (S)-2-Hydroxyglutarate => 2-Oxoglutarate + Hydrogen peroxide in the cytosol. S-2-hydroxyglutarate oxidase, encoded by PP_2910.

Genes: PP_0322, PP_0671, PP_4862, PP_5155, PP_1768, PP_4909, PP_0297, PP_0987, PP_3144, PP_2910